One subsystem of Pseudomonas_aeruginosa_M74707_SEED_model (liaochen1988/Source_code_for_Pseudomonas_Metabolomics_Paper), a genome-scale metabolic model of Pseudomonas aeruginosa: 9 reactions and 9 genes.
The model file names no subsystems; reactions are grouped by the subsystem or pathway that their identifiers have in BiGG, VMH, KEGG or MetaCyc, so a group may be only a fragment of its pathway.

reaction | equation | compartment | EC | gene rule | PMID
D ribulose 5 phosphate formate lyase L 3 4 dihydroxybutan 2 one 4 phosphate forming | D-Ribulose5-phosphate → Formate + H+ + 3-4-dihydroxy-2-butanone4-phosphate | cytosol_0 | 4.1.99.12 | (fig|287.6625.peg.1017 or fig|287.6625.peg.1010) and fig|287.6625.peg.1010 | -
5 amino 6 D ribitylaminouracil butanedionetransferase | 4--1-D-Ribitylamino-5-aminouracil + 3-4-dihydroxy-2-butanone4-phosphate ⇌ 2 H2O + Phosphate + H+ + 6-7-Dimethyl-8--1-D-ribityllumazine | cytosol_0 | 2.5.1.78 | fig|287.6625.peg.1011 | -
6 7 Dimethyl 8 1 D ribityllumazine 6 7 dimethyl 8 1 D ribityllumazine 2 3 butanediyltransferase | H+ + 2 6-7-Dimethyl-8--1-D-ribityllumazine → Riboflavin + 4--1-D-Ribitylamino-5-aminouracil | cytosol_0 | 2.5.1.9 | fig|287.6625.peg.1009 | -
ATP:riboflavin 5'-phosphotransferase | ATP + Riboflavin ⇌ ADP + FMN + H+ | cytosol_0 | 2.7.1.26 | fig|287.6625.peg.5020 and fig|287.6625.peg.5020 | -
ATP:FMN adenylyltransferase | ATP + FMN → PPi + FAD | cytosol_0 | 2.7.7.2 | fig|287.6625.peg.5020 and fig|287.6625.peg.5020 | -
GTP 7 8 8 9 dihydrolase diphosphate forming | 3 H2O + GTP → PPi + Formate + 3 H+ + 2,5-Diamino-6-(5'-phosphoribosylamino)-4-pyrimidineone | cytosol_0 | 3.5.4.25 | fig|287.6625.peg.1017 or fig|287.6625.peg.1010 | -
2 5 Diamino 6 hydroxy 4 5 phosphoribosylamino pyrimidine 2 aminohydrolase | H2O + H+ + 2,5-Diamino-6-(5'-phosphoribosylamino)-4-pyrimidineone → NH3 + 5-Amino-6--5-phosphoribosylaminouracil | cytosol_0 | 3.5.4.26 | (fig|287.6625.peg.1008 and fig|287.6625.peg.1008) or (fig|287.6625.peg.153 or fig|287.6625.peg.3743 or fig|287.6625.peg.145) | -
5-amino-6-(5-phosphoribitylamino)uracil:NADP+ 1'-oxidoreductase | NADP + 5-Amino-6--5-phosphoribitylaminouracil ⇌ NADPH + H+ + 5-Amino-6--5-phosphoribosylaminouracil | cytosol_0 | 1.1.1.193 | fig|287.6625.peg.1008 or fig|287.6625.peg.1008 | -
pyrimidine phosphatase | 5-Amino-6--5-phosphoribitylaminouracil + H2O → Phosphate + 4--1-D-Ribitylamino-5-aminouracil | cytosol_0 | 3.1.3.-, 3.1.3.104 | unknown gene | -

Subsystem: Riboflavin metabolism